Pathway: Methane metabolism - Mycoplasmopsis bovis HB0801
KEGG pathway mbi00680
Organism: Mycoplasmopsis bovis HB0801 (Prokaryotes > Bacteria > Mycoplasmatota > Mycoplasmopsis)
Projected from a reference pathway through KEGG orthologs, so not all of it need apply to this organism.
Class: Metabolism > Energy metabolism

[Reactions]
Glycine => L-Serine. 5,10-Methylenetetrahydrofolate + Glycine + H2O <=> Tetrahydrofolate + L-Serine (R00945, EC 2.1.2.1). Catalysed by glycine hydroxymethyltransferase: glyA (Mbov_0077).
2-Phospho-D-glycerate <=> Phosphoenolpyruvate. 2-Phospho-D-glycerate <=> Phosphoenolpyruvate + H2O (R00658, EC 4.2.1.11). Catalysed by enolase 1/2/3: Mbov_0482.
Acetate <=> Acetyl phosphate. ATP + Acetate <=> ADP + Acetyl phosphate (R00315, EC 2.7.2.1). Catalysed by acetate kinase: ackA (Mbov_0151), ackA (Mbov_0568).
Acetyl phosphate <=> Acetyl-CoA. Acetyl-CoA + Orthophosphate <=> CoA + Acetyl phosphate (R00230, EC 2.3.1.8). Catalysed by phosphate acetyltransferase: pta (Mbov_0150), pta (Mbov_0567).
Glycerone phosphate <=> D-Fructose 1,6-bisphosphate. D-Fructose 1,6-bisphosphate <=> Glycerone phosphate + D-Glyceraldehyde 3-phosphate (R01068, EC 4.1.2.13). Catalysed by fructose-bisphosphate aldolase, class II: fbaA (Mbov_0086).
L-Serine => 5,10-Methylenetetrahydromethanopterin. L-Serine + 5,6,7,8-Tetrahydromethanopterin <=> 5,10-Methylenetetrahydromethanopterin + Glycine + H2O (R09099, EC 2.1.2.1). Catalysed by glycine hydroxymethyltransferase: glyA.
2-Phospho-D-glycerate <=> 3-Phospho-D-glycerate (R01518, EC 5.4.2.12). Catalysed by 2,3-bisphosphoglycerate-independent phosphoglycerate mutase: pgam (Mbov_0776).
